Glyoxylate Metabolism in an organism or community that the file does not name
Subsystem of BiGG (Jingyi-Cai/OptME), a genome-scale metabolic model of an organism or community that the file does not name. It holds 14 reactions.
The model file names no subsystems; reactions are grouped by the subsystem or pathway that their identifiers have in BiGG, VMH, KEGG or MetaCyc, so a group may be only a fragment of its pathway.

reaction | equation | compartment | EC | gene rule | PMID
GLYCK: Glycerate kinase | ATP + (R)-Glycerate → 3-Phospho-D-glycerate + ADP + H+ | cytosol | 2.7.1.31 | - | -
4HGLSD | L 4 Hydroxyglutamate semialdehyde + H2O + NAD+ → L erythro 4 Hydroxyglutamate + 2 H+ + NADH | cytosol | 1.2.1, 1.2.1.88 | - | -
OXACOAL | ATP + CoA + Oxalate → AMP + Oxalyl-CoA + Diphosphate | cytosol | 6.2.1.8 | - | -
MTHFCx: Methenyltetrahydrofolate cyclohydrolase | 10-Formyltetrahydrofolate + H+ ⇌ H2O + 5,10-Methenyltetrahydrofolate | peroxisome | 1.5.1.15, 3.5.4.9 | - | -
OXADCm: Oxalate decarboxylase | H+ + Oxalate → CO2 + Formate | mitochondrion | 4.1.1.2 | - | -
PGLYCPx: Phosphoglycolate phosphatase, glyoxysomal | 2-Phosphoglycolate + H2O → Glycolate + Phosphate | peroxisome | 3.1.3.18 | - | -
RBCh_1: Ribulose-bisphosphate carboxylase | O2 + D-Ribulose 1,5-bisphosphate → 2-Phosphoglycolate + 3-Phospho-D-glycerate + 2 H+ | chloroplast | 1.13.11, 4.1.1.39 | - | -
FORAMDx: Formamidase, glyoxysomal | Formamide + H2O → Formate + Ammonium | peroxisome | 3.5.1.49 | - | -
HOXPRm: 2-hydroxy-3-oxopropionate reductase | (R)-Glycerate + NAD+ ⇌ 2-Hydroxy-3-oxopropanoate + H+ + NADH | mitochondrion | 1.1.1, 1.1.1.60 | - | -
ICL_1: Isocitrate lyase | Isocitrate → Glyoxylate + Succinate | mitochondrion | 4.1.3.1 | - | -
DHGLYH: Dehydroglycine Hydratase | Dehydroglycine + H2O + H+ → Glyoxylate + Ammonium | cytosol | - | - | -
GLXCL: Glyoxalate carboligase | 2 Glyoxylate + H+ → 2-Hydroxy-3-oxopropanoate + CO2 | cytosol | 4.1.1.47 | - | -
GLYCLTDx: Glycolate dehydrogenase (NAD) | Glyoxylate + H+ + NADH → Glycolate + NAD+ | cytosol | 1.1.1.26, 1.1.1.29, 1.1.1.79 | - | -
GLYCLTDy: Glycolate dehydrogenase (NADP) | Glyoxylate + H+ + NADPH → Glycolate + NADP+ | cytosol | 1.1.1.79 | - | -